A KEGG organism pathway
Organism: Geobacillus sp. 12AMOR1 (Prokaryotes > Bacteria > Bacilli > Geobacillus)
The steps and any description are KEGG's general ones. This genome's genes are matched to them by orthology.

Interactions and regulation (reference wiring, genes placed by orthology)
- Orthophosphate is linked to the complex of pstB3 + pstA + pstC + pstS (relation type not given).
- L-Glutamine is linked to the complex of glnQ_2 + yecS + glnH_2 (relation type not given).
- Teichoic acid is linked to the complex of tagH + tagG (relation type not given).
- L-Aspartate/L-Glutamate/L-Glutamine is linked to the complex of glnH_1 + glnM/glnP + glnQ_1 (relation type not given).
- Spermidine/Putrescine is linked to the complex of potA + potB + ydcV + potD (relation type not given).
- Molybdate is linked to the complex of modB + modA (relation type not given).
- Bacitracin is linked to the complex of bceA + bceB (relation type not given).
- Maltose/Maltodextrin is linked to sugC_1 (relation type not given).
- Betaine/Choline/L-Proline is linked to the complex of opuCA_1 + opuCB + opuCC (relation type not given).
- Galactose oligosaccharide/Cyclomaltodextrin/Maltodextrin is linked to the complex of sugC_1 + malG + malF + cycB (relation type not given).
- L-Valine/L-Leucine/L-Isoleucine is linked to the complex of livF_1/livF_3/livF_4 + lptB_1/lptB_2/lptB_3 + livH_3/GARCT_01665 [livM]/GARCT_03020 [livM] + livH_1/livH_4/livH_5 + livJ/braC_1/braC_2 (relation type not given).
- Melibiose/Raffinose/Isomaltotriose is linked to sugC_1 (relation type not given).
- Mannitol/D-Sorbitol is linked to sugC_1 (relation type not given).
- D-Methionine is linked to the complex of metN + metP + metQ (relation type not given).
- Urea is linked to the complex of livF_2 + lsrA_2 + GARCT_01907 [urtC] + livH_2 + amiC (relation type not given).
- Sucrose/Maltose/alpha,alpha-Trehalose is linked to sugC_1 (relation type not given).
- Oligopeptide is linked to the complex of oppF_1 + oppD_1 + oppC_1 + oppB + dppE (relation type not given).
- alpha,alpha-Trehalose/Maltose is linked to the complex of sugB + sugA + GARCT_02081 [thuE] (relation type not given).
- Cellobiose is linked to sugC_1 (relation type not given).
- alpha-1,5-L-Arabinobiose/alpha-1,5-L-Arabinotriose/alpha-1,5-L-Arabinotetraose is linked to sugC_1 (relation type not given).
- Chitobiose is linked to sugC_1 (relation type not given).
- D-Glucose/D-Mannose is linked to the complex of sugC_1 + araQ_2 + lacF + GARCT_03246 [gtsA] (relation type not given).
- Adenosine/Inosine/Uridine is linked to the complex of tmpC + GARCT_01294 [nupC] + mglA + alsC (relation type not given).
- Zinc cation is linked to the complex of znuC_2 + znuB + znuA (relation type not given).
- AI-2/D-Ribose/D-Xylose is linked to the complex of rbsA + rbsB (relation type not given).
- Cobalt ion is linked to the complex of cbiQ + cbiM + cbiO + cbiN (relation type not given).
- Nickel is linked to the complex of cbiQ + cbiM + cbiO (relation type not given).
- Biotin is linked to bioY_1/bioY_2 (relation type not given).
- Biotin is linked to the complex of ecfT/ykoC + ecfA1 + bioY_1/bioY_2 + ecfA2 (relation type not given).
- sn-Glycerol 3-phosphate is linked to the complex of sugC_2 + lacG + ugpA + ugpB (relation type not given).

Genes
- modA (GARCT_02760): Molybdate-binding periplasmic protein precursor [K02020]
- modB (GARCT_00749): Molybdenum transport system permease protein ModB [K02018]
- potD (GARCT_00717): Spermidine/putrescine-binding periplasmic protein precursor [K11069]
- ydcV (GARCT_00716): Inner membrane ABC transporter permease protein YdcV [K11070]
- potB (GARCT_00715): Spermidine/putrescine transport system permease protein PotB [K11071]
- potA (GARCT_00714): Spermidine/putrescine import ATP-binding protein PotA [K11072; EC 7.6.2.11]
- opuCC (GARCT_00352): Glycine betaine/carnitine/choline-binding protein OpuCC precursor [K05845]
- opuCB (GARCT_00350): Glycine betaine/carnitine/choline transport system permease protein OpuCB [K05846]
- opuCA_1 (GARCT_00351): Glycine betaine/carnitine/choline transport ATP-binding protein OpuCA [K05847; EC 7.6.2.9]
- sugC_1 (GARCT_00605): Trehalose import ATP-binding protein SugC [K10112; EC 7.5.2.-]
- cycB (GARCT_00680): Cyclodextrin-binding protein precursor [K15770]
- malF (GARCT_00681): Maltose transport system permease protein MalF [K15771]
- malG (GARCT_00682): Maltose transport system permease protein MalG [K15772]
- GARCT_02081: putative ABC transporter-binding protein precursor [K10236]
- sugA (GARCT_02080): Trehalose transport system permease protein SugA [K10237]
- sugB (GARCT_02079): Trehalose transport system permease protein SugB [K10238]
- tmpC (GARCT_01291): Membrane lipoprotein TmpC precursor [K07335]
- alsC (GARCT_01293): D-allose transport system permease protein AlsC [K23535]
- GARCT_01294: inner membrane ABC transporter permease protein YjfF [K23536]
- mglA (GARCT_01292): Galactose/methyl galactoside import ATP-binding protein MglA [K23537]
- GARCT_03246: putative sugar-binding periplasmic protein precursor [K17315]
- lacF (GARCT_03245): Lactose transport system permease protein LacF [K17316]
- araQ_2 (GARCT_03244): L-arabinose transport system permease protein AraQ [K17317]
- rbsB (GARCT_03261): D-ribose-binding periplasmic protein precursor [K10439]
- rbsA (GARCT_03262): Ribose import ATP-binding protein RbsA [K10440, K10441; EC 7.5.2.7]
- rbsD (GARCT_03263): D-ribose pyranase [K06726; EC 5.4.99.62]
- ugpB (GARCT_01953): sn-glycerol-3-phosphate-binding periplasmic protein UgpB precursor [K05813]
- ugpA (GARCT_01955): sn-glycerol-3-phosphate transport system permease protein UgpA [K05814]
- lacG (GARCT_01954): Lactose transport system permease protein LacG [K05815]
- sugC_2 (GARCT_01956): Trehalose import ATP-binding protein SugC [K05816; EC 7.6.2.10]
- pstS (GARCT_02438): Phosphate-binding protein PstS precursor [K02040]
- pstC (GARCT_02437): Phosphate transport system permease protein PstC [K02037]
- pstA (GARCT_02436): Phosphate transport system permease protein PstA [K02038]
- pstB3 (GARCT_02435): Phosphate import ATP-binding protein PstB 3 [K02036; EC 7.3.2.1]
- glnH_2 (GARCT_03431): Glutamine-binding periplasmic protein precursor [K10036]
- yecS (GARCT_03432): Inner membrane amino-acid ABC transporter permease protein YecS [K10037]
- glnQ_2 (GARCT_03433): Glutamine transport ATP-binding protein GlnQ [K10038; EC 7.4.2.1]
- glnH_1 (GARCT_01932): ABC transporter glutamine-binding protein GlnH precursor [K10039]
- glnM (GARCT_01933): putative glutamine ABC transporter permease protein GlnM [K10040]
- glnP (GARCT_01934): putative glutamine ABC transporter permease protein GlnP [K10040]
- glnQ_1 (GARCT_01931): Glutamine transport ATP-binding protein GlnQ [K10041; EC 7.4.2.1]
- livJ (GARCT_01668): Leu/Ile/Val-binding protein precursor [K01999]
- braC_1 (GARCT_03014): Leucine-, isoleucine-, valine-, threonine-, and alanine-binding protein precursor [K01999]
- braC_2 (GARCT_03018): Leucine-, isoleucine-, valine-, threonine-, and alanine-binding protein precursor [K01999]
- livH_1 (GARCT_01664): High-affinity branched-chain amino acid transport system permease protein LivH [K01997]
- livH_4 (GARCT_03013): High-affinity branched-chain amino acid transport system permease protein LivH [K01997]
- livH_5 (GARCT_03019): High-affinity branched-chain amino acid transport system permease protein LivH [K01997]
- GARCT_01665: leucine/isoleucine/valine transporter permease subunit [K01998]
- livH_3 (GARCT_03012): High-affinity branched-chain amino acid transport system permease protein LivH [K01998]
- GARCT_03020: leucine/isoleucine/valine transporter permease subunit [K01998]
- lptB_1 (GARCT_01666): Lipopolysaccharide export system ATP-binding protein LptB [K01995]
- lptB_2 (GARCT_03011): Lipopolysaccharide export system ATP-binding protein LptB [K01995]
- lptB_3 (GARCT_03021): Lipopolysaccharide export system ATP-binding protein LptB [K01995]
- livF_1 (GARCT_01667): High-affinity branched-chain amino acid transport ATP-binding protein LivF [K01996]
- livF_3 (GARCT_03010): High-affinity branched-chain amino acid transport ATP-binding protein LivF [K01996]
- livF_4 (GARCT_03022): High-affinity branched-chain amino acid transport ATP-binding protein LivF [K01996]
- metQ (GARCT_03039): Methionine-binding lipoprotein MetQ precursor [K02073]
- metP (GARCT_03040): Methionine import system permease protein MetP [K02072]
- metN (GARCT_03041): Methionine import ATP-binding protein MetN [K02071]
- amiC (GARCT_01909): Aliphatic amidase expression-regulating protein [K11959]
- livH_2 (GARCT_01908): High-affinity branched-chain amino acid transport system permease protein LivH [K11960]
- GARCT_01907: leucine/isoleucine/valine transporter permease subunit [K11961]
- lsrA_2 (GARCT_01906): Autoinducer 2 import ATP-binding protein LsrA [K11962]
- livF_2 (GARCT_01905): High-affinity branched-chain amino acid transport ATP-binding protein LivF [K11963]
- dppE (GARCT_00783): Dipeptide-binding protein DppE precursor [K15580]
- oppB (GARCT_00784): Oligopeptide transport system permease protein OppB [K15581]
- oppC_1 (GARCT_00785): Oligopeptide transport system permease protein OppC [K15582]
- oppD_1 (GARCT_00786): Oligopeptide transport ATP-binding protein OppD [K15583]
- oppF_1 (GARCT_00787): Oligopeptide transport ATP-binding protein OppF [K10823]
- znuA (GARCT_02894): High-affinity zinc uptake system binding-protein ZnuA precursor [K09815]
- znuB (GARCT_02452): High-affinity zinc uptake system membrane protein ZnuB [K09816]
- znuC_2 (GARCT_02453): High-affinity zinc uptake system ATP-binding protein ZnuC [K09817; EC 7.2.2.20]
- cbiN (GARCT_01826): Cobalt transport protein CbiN [K02009]
- cbiM (GARCT_01827): Cobalt transport protein CbiM precursor [K02007]
- cbiQ (GARCT_01825): Cobalt transport protein CbiQ [K02008]
- cbiO (GARCT_01824): Cobalt import ATP-binding protein CbiO [K02006]
- bioY_1 (GARCT_02975): Biotin transporter BioY [K03523]
- bioY_2 (GARCT_03058): Biotin transporter BioY [K03523]
- ecfT (GARCT_00164): Energy-coupling factor transporter transmembrane protein EcfT [K16785]
- ykoC (GARCT_00595): Putative HMP/thiamine permease protein YkoC [K16785]
- ecfA1 (GARCT_00162): Energy-coupling factor transporter ATP-binding protein EcfA1 [K16786; EC 7.-.-.-]
- ecfA2 (GARCT_00163): Energy-coupling factor transporter ATP-binding protein EcfA2 [K16787; EC 7.-.-.-]
- tagG (GARCT_03216): Teichoic acid translocation permease protein TagG [K09692]
- tagH (GARCT_03209): Teichoic acids export ATP-binding protein TagH [K09693; EC 7.5.2.4]
- bceB (GARCT_02328): Bacitracin export permease protein BceB [K11632]
- bceA (GARCT_02327): Bacitracin export ATP-binding protein BceA [K11631]
- ftsX (GARCT_03146): Cell division protein FtsX [K09811]
- ftsE (GARCT_03147): Cell division ATP-binding protein FtsE [K09812]
- GARCT_01627: hypothetical protein [K16919]
- ytrB (GARCT_01626): ABC transporter ATP-binding protein YtrB [K16921]
- yheI (GARCT_01343): putative multidrug resistance ABC transporter ATP-binding/permease protein YheI [K18889]
- yheH_1 (GARCT_01344): putative multidrug resistance ABC transporter ATP-binding/permease protein YheH [K18890]
- GARCT_01636: putative ABC transporter ATP-binding protein [K18887]
- GARCT_01637: putative ABC transporter ATP-binding protein [K18888]

The pathway described above: ABC transporters - Geobacillus sp. 12AMOR1
KEGG pathway gea02010
Class: Environmental Information Processing > Membrane transport

The ATP-binding cassette (ABC) transporters form one of the largest known protein families, and are widespread in bacteria, archaea, and eukaryotes. They couple ATP hydrolysis to active transport of a wide variety of substrates such as ions, sugars, lipids, sterols, peptides, proteins, and drugs. The structure of a prokaryotic ABC transporter usually consists of three components; typically two integral membrane proteins each having six transmembrane segments, two peripheral proteins that bind and hydrolyze ATP, and a periplasmic (or lipoprotein) substrate-binding protein. Many of the genes for the three components form operons as in fact observed in many bacterial and archaeal genomes. On the other hand, in a typical eukaryotic ABC transporter, the membrane spanning protein and the ATP-binding protein are fused, forming a multi-domain protein with the membrane-spanning domain (MSD) and the nucleotide-binding domain (NBD).
